Glyoxylate and dicarboxylate metabolism in an organism or community that the file does not name
Subsystem of lista-GEM (LabFisUFV/lista-GEM), a genome-scale metabolic model of an organism or community that the file does not name. It holds 27 reactions and 28 genes.
The model file names no subsystems; reactions are grouped by the subsystem or pathway that their identifiers have in BiGG, VMH, KEGG or MetaCyc, so a group may be only a fragment of its pathway.

1. acetyl-CoA C-acetyltransferase (r_0103), EC 2.3.1.9
   2 acetyl-CoA → acetoacetyl-CoA + CoA  (cytoplasm)
   Genes: ODQ70042.1 or ODQ73140.1 or ODQ74452.1 or ODQ76795.1
   Note: Included by getModelFromHomology

2. catalase (r_0255), EC 1.11.1.6
   2 hydrogen peroxide → 2 H2O + oxygen  (cytoplasm)
   Genes: ODQ71374.1 or ODQ72377.1 or ODQ73170.1
   Note: Included by getModelFromHomology

3. catalase (r_0256), EC 1.11.1.6
   2 hydrogen peroxide → 2 H2O + oxygen  (peroxisome)
   Genes: ODQ71374.1 or ODQ72377.1 or ODQ73170.1
   Note: Included by getModelFromHomology

4. citrate to cis-aconitate(3-), cytoplasmic (r_0303), EC 4.2.1.3
   citrate ⇌ cis-aconitate + H2O  (cytoplasm)
   Genes: ODQ71902.1 or ODQ72528.1
   Note: Included by getModelFromHomology

5. cis-aconitate(3-) to isocitrate (r_2305), EC 4.2.1.3
   cis-aconitate + H2O ⇌ isocitrate  (cytoplasm)
   Genes: ODQ71902.1 or ODQ72528.1
   Note: Included by getModelFromHomology

6. isocitrate lyase (r_0662), EC 4.1.3.1, 4.1.3.30
   isocitrate → glyoxylate + succinate  (cytoplasm)
   Genes: ODQ70139.1 or ODQ71547.1
   Note: Included by getModelFromHomology

7. alanine glyoxylate aminotransferase (r_0156), EC 2.6.1.44
   glyoxylate + L-alanine → L-glycine + pyruvate  (cytoplasm)
   Genes: ODQ70843.1
   Note: Included by getModelFromHomology

8. glycine hydroxymethyltransferase (r_0502), EC 2.1.2.1
   L-serine + THF ⇌ 5,10-methylenetetrahydrofolate + H2O + L-glycine  (cytoplasm)
   Genes: ODQ74139.1
   Note: Included by getModelFromHomology

9. malate synthase (r_0716), EC 2.3.3.9
   acetyl-CoA + glyoxylate + H2O → (S)-malate + CoA + H+  (cytoplasm)
   Genes: ODQ71705.1
   Note: Included by getModelFromHomology

10. malate dehydrogenase, cytoplasmic (r_0714), EC 1.1.1.37
   (S)-malate + NAD ⇌ H+ + NADH + oxaloacetate  (cytoplasm)
   Genes: ODQ71211.1 or ODQ72602.1
   Note: Included by getModelFromHomology

11. formate dehydrogenase (r_0445), EC 1.2.1.2
   formate + NAD → CO2 + NADH  (cytoplasm)
   Genes: ODQ72628.1
   Note: Included by getModelFromHomology

12. glutamine synthetase (r_0476), EC 6.3.1.2
   ammonium + ATP + L-glutamate → ADP + H+ + L-glutamine + phosphate  (cytoplasm)
   Genes: ODQ74363.1
   Note: Included by getModelFromHomology

13. glycine hydroxymethyltransferase (r_0503), EC 2.1.2.1
   L-serine + THF ⇌ 5,10-methylenetetrahydrofolate + H2O + L-glycine  (mitochondrion)
   Genes: ODQ74139.1
   Note: Included by getModelFromHomology

14. malate dehydrogenase (r_0713), EC 1.1.1.37
   (S)-malate + NAD ⇌ H+ + NADH + oxaloacetate  (mitochondrion)
   Genes: ODQ71211.1 or ODQ72602.1
   Note: Included by getModelFromHomology

15. 2-methylcitrate synthase (r_0028), EC 2.3.3.1
   H2O + oxaloacetate + propionyl-CoA → 2-methylcitrate + CoA + H+  (mitochondrion)
   Genes: ODQ74140.1 or ODQ76391.1
   Note: Included by getModelFromHomology

16. citrate synthase (r_0300), EC 2.3.3.1
   acetyl-CoA + H2O + oxaloacetate → citrate + CoA + H+  (mitochondrion)
   Genes: ODQ74140.1 or ODQ76391.1
   Note: Included by getModelFromHomology

17. citrate to cis-aconitate(3-) (r_0302), EC 4.2.1.3
   citrate ⇌ cis-aconitate + H2O  (mitochondrion)
   Genes: ODQ71902.1 or ODQ72528.1
   Note: Included by getModelFromHomology

18. cis-aconitate(3-) to isocitrate (r_0280), EC 4.2.1.3
   cis-aconitate + H2O ⇌ isocitrate  (mitochondrion)
   Genes: ODQ71902.1 or ODQ72528.1
   Note: Included by getModelFromHomology

19. malate synthase (r_0717), EC 2.3.3.9
   acetyl-CoA + glyoxylate + H2O → (S)-malate + CoA + H+  (peroxisome)
   Genes: ODQ71705.1
   Note: Included by getModelFromHomology

20. malate dehydrogenase, peroxisomal (r_0715), EC 1.1.1.37
   (S)-malate + NAD ⇌ H+ + NADH + oxaloacetate  (peroxisome)
   Genes: ODQ71211.1 or ODQ72602.1
   Note: Included by getModelFromHomology

21. citrate synthase, peroxisomal (r_0301), EC 2.3.3.16
   acetyl-CoA + H2O + oxaloacetate → citrate + CoA + H+  (peroxisome)
   Genes: ODQ75459.1
   Note: Included by getModelFromHomology

22. methylisocitrate lyase (r_0734), EC 4.1.3.30
   (2S,3R)-3-hydroxybutane-1,2,3-tricarboxylic acid → pyruvate + succinate  (mitochondrion)
   Genes: ODQ70139.1 or ODQ71547.1
   Note: Included by getModelFromHomology

23. pyruvate dehydrogenase (r_0961), EC 1.2.4.1, 1.8.1.4, 2.3.1.12
   CoA + NAD + pyruvate → acetyl-CoA + CO2 + NADH  (mitochondrion)
   Genes: ODQ70549.1 and ODQ74985.1 and ODQ76554.1 and ODQ71639.1 and ODQ75009.1
   Note: Included by getModelFromHomology

24. acetyl-CoA C-acetyltransferase (r_0104), EC 2.3.1.9
   2 acetyl-CoA → acetoacetyl-CoA + CoA  (mitochondrion)
   Genes: ODQ70042.1 or ODQ73140.1 or ODQ74452.1 or ODQ76795.1
   Note: Included by getModelFromHomology

25. glycine-cleavage complex (lipoamide) (r_0505), EC 1.2.4.2, 1.4.4.2, 1.8.1.4, 2.1.2.10, 2.3.1.61
   dihydrolipoamide + NAD → H+ + lipoamide + NADH  (mitochondrion)
   Genes: (ODQ72966.1 and ODQ76554.1 and ODQ74141.1) or (ODQ72966.1 and ODQ76554.1 and ODQ74141.1) or ODQ74141.1
   Note: Included by getModelFromHomology

26. oxoglutarate dehydrogenase (lipoamide) (r_0832), EC 1.2.4.2, 1.8.1.4, 2.3.1.61
   2-oxoglutarate + H+ + lipoamide → CO2 + S(8)-succinyldihydrolipoamide  (mitochondrion)
   Genes: ODQ72966.1 and ODQ76554.1 and ODQ74141.1
   Note: Included by getModelFromHomology

27. oxoglutarate dehydrogenase (dihydrolipoamide S-succinyltransferase) (r_0831), EC 1.2.4.2, 1.8.1.4, 2.3.1.61
   CoA + S(8)-succinyldihydrolipoamide → dihydrolipoamide + succinyl-CoA  (mitochondrion)
   Genes: ODQ72966.1 and ODQ76554.1 and ODQ74141.1
   Note: Included by getModelFromHomology

Genes: ODQ74140.1, ODQ76391.1, ODQ70042.1, ODQ73140.1, ODQ74452.1, ODQ76795.1, ODQ70843.1, ODQ71374.1, ODQ72377.1, ODQ73170.1, ODQ71902.1, ODQ72528.1, ODQ75459.1, ODQ72628.1, ODQ74363.1, ODQ74139.1, ODQ72966.1, ODQ76554.1, ODQ74141.1, ODQ70139.1, ODQ71547.1, ODQ71211.1, ODQ72602.1, ODQ71705.1, ODQ70549.1, ODQ74985.1, ODQ71639.1, ODQ75009.1